Pentose phosphate pathway in Enterococcus faecalis 5952
Subsystem of AGORA2 Enterococcus faecalis 5952, a genome-scale metabolic model of Enterococcus faecalis 5952, version 2.01. It holds 24 reactions and 20 genes.

- ATP + 2-deoxy-D-ribose => 2-deoxy-D-ribose 5-phosphate(2-) + ADP + H+ in the cytosol. Deoxyribokinase (EC 2.7.1.15), encoded by UMY_RS07935. Rhea 30874; KEGG R02750; MetaNetX MNXR97781.
- 2-deoxy-D-ribose 5-phosphate(2-) <=> Acetaldehyde + Glyceraldehyde 3-phosphate in the cytosol. 2-Deoxy-D-ribose-5-phosphate acetaldehyde-lyase (EC 4.1.2.4), encoded by UMY_RS04590. MetaNetX MNXR50871.
- alpha-D-Ribose 5-phosphate + D-xylulose 5-phosphate(2-) <=> Glyceraldehyde 3-phosphate + Sedoheptulose 7-phosphate in the cytosol. Transketolase (EC 2.2.1.1), encoded by 1158670.3.1484_42.peg. MetaNetX MNXR104868.
- D-Erythrose 4-phosphate + D-xylulose 5-phosphate(2-) <=> D-Fructose 6-phosphate + Glyceraldehyde 3-phosphate in the cytosol. Transketolase (EC 2.2.1.1), encoded by 1158670.3.1484_42.peg. KEGG R01830; MetaNetX MNXR104869.
- ATP + Sedoheptulose 7-phosphate => ADP + H+ + Sedoheptulose 1,7-bisphosphate in the cytosol. ATPSedoheptulose 7-phosphate 1-phosphotransferase (EC 2.7.1.11), encoded by UMY_RS13655. MetaNetX MNXR4174.
- Sedoheptulose 1,7-bisphosphate <=> Dihydroxyacetone phosphate + D-Erythrose 4-phosphate in the cytosol. Sedoheptulose 1,7-bisphosphate D-glyceraldehyde-3-phosphate-lyase (EC 4.1.2.13), encoded by UMY_RS14345. MetaNetX MNXR2186.
- 2-Deoxy-D-ribose 1-phosphate <=> 2-deoxy-D-ribose 5-phosphate(2-) in the cytosol. 2-Deoxy-D-Ribose 1-Phosphate 1, 5-Phosphomutase Ec:5.4.2.7, encoded by UMY_RS04630. MetaNetX MNXR4396.
- beta-D-glucose 6-phosphate + NADP+ <=> 6-phospho-D-glucono-1,5-lactone + H+ + NADPH in the cytosol. beta-D-Glucose-6-phosphateNADP+ 1-oxoreductase (EC 1.1.1.49), encoded by 1158670.3.981_46.peg. MetaNetX MNXR2456.
- 6-phospho-D-glucono-1,5-lactone + H2O => 6-Phospho-D-gluconate + H+ in the cytosol. 6-Phosphogluconolactonase (EC 3.1.1.31), encoded by 1158670.3.1785_32.peg. Rhea 12559; KEGG R02035; MetaNetX MNXR102539.
- 6-Phospho-D-gluconate => 2-Dehydro-3-deoxy-D-gluconate 6-phosphate + H2O in the cytosol. 6-phosphogluconate dehydratase (EC 4.2.1.12), no gene assigned. MetaNetX MNXR1874.
- 2-Dehydro-3-deoxy-D-gluconate 6-phosphate => Glyceraldehyde 3-phosphate + Pyruvate in the cytosol. 2-dehydro-3-deoxy-phosphogluconate aldolase (EC 4.1.2.14), no gene assigned.
- 6-Phospho-D-gluconate + NADP+ => CO2 + NADPH + D-ribulose 5-phosphate(2-) in the cytosol. Phosphogluconate Dehydrogenase (EC 1.1.1.351, 1.1.1.44), encoded by 1158670.3.1025_18.peg or 1158670.3.2777_18.peg. Rhea 10119; KEGG R01528; MetaNetX MNXR100389.
- D-ribulose 5-phosphate(2-) <=> D-xylulose 5-phosphate(2-) in the cytosol. Ribulose 5-Phosphate 3-Epimerase (EC 5.1.3.1), encoded by UMY_RS08675 or UMY_RS15765. KEGG R01529; MetaNetX MNXR104083.
- alpha-D-Ribose 5-phosphate <=> D-ribulose 5-phosphate(2-) in the cytosol. Ribose-5-Phosphate Isomerase (EC 5.3.1.6), encoded by UMY_RS04680. MetaNetX MNXR104084.
- D-Glucose 6-phosphate + NADP+ => 6-phospho-D-glucono-1,5-lactone + H+ + NADPH in the cytosol. glucose 6-phosphate dehydrogenase, encoded by 1158670.3.981_46.peg.
- D-glucose [extracellular space] + H2O [extracellular space] + Ubiquinone-8 [cytosol] => D-gluconate [extracellular space] + H+ [extracellular space] + Ubiquinol-8 [cytosol]. Glucose dehydrogenase (ubiquinone-8 as acceptor), no gene assigned. MetaNetX MNXR94190.
- D-gluconate => 2-Dehydro-3-deoxy-D-gluconate + H2O in the cytosol. Gluconate dehydratase (EC 4.2.1.39), encoded by UMY_RS11110. MetaNetX MNXR7637.
- ATP + D-gluconate => 6-Phospho-D-gluconate + ADP + H+ in the cytosol. gluconokinase (EC 2.7.1.12), encoded by UMY_RS09200. Rhea 19436; KEGG R01737; MetaNetX MNXR100390.
- beta D-glucose + NAD+ <=> Gluconolactone + H+ + NADH in the cytosol. beta-D-Glucose:NAD+ 1-oxoreductase (EC 1.1.1.47), encoded by 1158670.3.120_16.peg or 1158670.3.2088_16.peg. MetaNetX MNXR14840.
- beta D-glucose + NADP+ <=> Gluconolactone + H+ + NADPH in the cytosol. beta-D-Glucose:NADP+ 1-oxoreductase (EC 1.1.1.47), encoded by 1158670.3.120_16.peg or 1158670.3.2088_16.peg. MetaNetX MNXR6068.
- alpha-D-Ribose 1-phosphate <=> alpha-D-Ribose 5-phosphate in the cytosol. Phosphopentomutase (EC 5.4.2.-, 5.4.2.2, 5.4.2.7), encoded by UMY_RS04630. MetaNetX MNXR103115.
- ATP + alpha-D-Ribose 5-phosphate <=> AMP + H+ + 5-Phospho-alpha-D-ribose 1-diphosphate in the cytosol. Phosphoribosylpyrophosphate Synthetase (EC 2.7.6.1), encoded by UMY_RS08880 or UMY_RS18410. MetaNetX MNXR103215.
- ATP + D-ribose => ADP + H+ + alpha-D-Ribose 5-phosphate in the cytosol. Ribokinase (EC 2.7.1.15), encoded by UMY_RS07935. MetaNetX MNXR103431.
- ATP + D-xylulose => ADP + H+ + D-xylulose 5-phosphate(2-) in the cytosol. Xylulokinase (EC 2.7.1.17), encoded by UMY_RS11060. KEGG R01639; MetaNetX MNXR105255.

Genes: UMY_RS07935, UMY_RS04590, UMY_RS14345, 1158670.3.981_46.peg, UMY_RS11110, 1158670.3.1025_18.peg, 1158670.3.2777_18.peg, UMY_RS09200, 1158670.3.120_16.peg, 1158670.3.2088_16.peg, UMY_RS13655, 1158670.3.1785_32.peg, UMY_RS04630, UMY_RS08880, UMY_RS18410, UMY_RS08675, UMY_RS15765, UMY_RS04680, 1158670.3.1484_42.peg, UMY_RS11060